Prevotella_pallens_ATCC_700821 (opencobra/cobratoolbox): Nucleotide sugar metabolism
Organism: Prevotella pallens ATCC 700821
3 reactions and 5 genes.

reaction | equation | compartment | EC | gene rule | PMID
G1PTT: glucose-1-phosphate thymidylyltransferase | H+ + dTTP + D-Glucose 1-phosphate → Diphosphate + dTDP-glucose(2-) | cytosol | 2.7.7.24 | g.28900.CDS.128 | -
TDPGDH: dTDPglucose 4,6-dehydratase | dTDP-glucose(2-) → H2O + dTDP-4-dehydro-6-deoxy-alpha-D-glucose(2-) | cytosol | 4.2.1.46 | g.28900.CDS.662 or g.28900.CDS.1682 or g.28900.CDS.2108 | -
TDPDRE: dTDP-4-dehydrorhamnose 3,5-epimerase | dTDP-4-dehydro-6-deoxy-alpha-D-glucose(2-) → dTDP-4-dehydro-6-deoxy-L-mannose(2-) | cytosol | 5.1.3.13 | g.28900.CDS.1302 | -

Genes: g.28900.CDS.128, g.28900.CDS.1302, g.28900.CDS.662, g.28900.CDS.1682, g.28900.CDS.2108